One subsystem of Path2Models BMID000000142761, a genome-scale metabolic model of Streptococcus pyogenes MGAS1882: 17 reactions and 24 genes.
The model assigns no subsystems; reactions are grouped by the KEGG pathway of their KEGG reaction, so a group may be only a fragment of its pathway. Arrows are two-way because the pipeline did not curate directions.

- alpha-D-glucose 6-phosphate(2-) ⇌ alpha-D-glucose 1-phosphate(2-) in the intracellular. alpha-D-Glucose 1-phosphate 1,6-phosphomutase (EC 5.4.2.10, 5.4.2.2, 5.4.2.5, 5.4.2.6, 5.4.2.8), encoded by MGAS1882_0930. KEGG R00959.
- H(+) + diphosphate(3-) + UDP-D-glucose(2-) ⇌ H(+) + UTP (3-) + alpha-D-glucose 1-phosphate(2-) in the intracellular. UTP:alpha-D-glucose-1-phosphate uridylyltransferase (EC 2.7.7.9), encoded by MGAS1882_0220 or MGAS1882_1776. KEGG R00289.
- 2 H(+) + D-tagatose 1,6-bisphosphate + UDP ⇌ UTP (3-) + D-tagatofuranose 6-phosphate(2-) in the intracellular. UTP:D-Tagatose 6-phosphate 1-phosphotransferase (EC 2.7.1.11), encoded by MGAS1882_0987 or MGAS1882_1355 or MGAS1882_1547. KEGG R03238.
- H(+) + D-tagatose 1,6-bisphosphate + ADP ⇌ ATP + D-tagatofuranose 6-phosphate(2-) in the intracellular. ATP:D-tagatose-6-phosphate 1-phosphotransferase (EC 2.7.1.11, 2.7.1.144, 2.7.1.145, 2.7.1.56), encoded by MGAS1882_1355 or MGAS1882_1547 or MGAS1882_0987. KEGG R03236.
- 2 H(+) + D-tagatose 1,6-bisphosphate + CDP ⇌ CTP(3-) + D-tagatofuranose 6-phosphate(2-) in the intracellular. CTP:D-Tagatose 6-phosphate 1-phosphotransferase (EC 2.7.1.11), encoded by MGAS1882_0987 or MGAS1882_1355 or MGAS1882_1547. KEGG R03237.
- 2 H(+) + D-tagatose 1,6-bisphosphate + IDP ⇌ ITP(3-) + D-tagatofuranose 6-phosphate(2-) in the intracellular. ITP:D-Tagatose 6-phosphate 1-phosphotransferase (EC 2.7.1.11), encoded by MGAS1882_0987 or MGAS1882_1355 or MGAS1882_1547. KEGG R03239.
- D-tagatofuranose 6-phosphate(2-) ⇌ D-galactose 6-phosphate in the intracellular. D-Galactose 6-phosphate ketol-isomerase (EC 5.3.1.26), encoded by MGAS1882_1356 or MGAS1882_1357 or MGAS1882_1548 or MGAS1882_1549. KEGG R03240.
- H2O + lactose 6-phosphate ⇌ beta-D-glucose + D-galactose 6-phosphate in the intracellular. Lactose 6-phosphate 6-phosphogalactohydrolase (EC 3.2.1.85), encoded by MGAS1882_1543. KEGG R03256, R06110.
- H(+) + alpha-D-glucose 6-phosphate(2-) + ADP ⇌ ATP + alpha-D-glucose in the intracellular. ATP:alpha-D-glucose 6-phosphotransferase (EC 2.7.1.1, 2.7.1.2), encoded by MGAS1882_1202. KEGG R01786.
- H2O + alpha-D-glucose 6-phosphate(2-) ⇌ phosphate + alpha-D-glucose in the intracellular. alpha-D-Glucose 6-phosphate phosphohydrolase (EC 3.1.3.9), encoded by MGAS1882_1202. KEGG R01788.
- 2 H(+) + galactitol 1-phosphate + Protein histidine ⇌ galactitol + Protein N(pi)-phospho-L-histidine in the intracellular. Protein-N(pai)-phosphohistidine:sugar N(pai)-phosphotransferase (EC 2.7.1.69), encoded by MGAS1882_1358 or MGAS1882_1359 or MGAS1882_1360. KEGG R05570.
- 2 H(+) + lactose 6-phosphate + Protein histidine ⇌ lactose + Protein N(pi)-phospho-L-histidine in the intracellular. Protein-N(pai)-phosphohistidine:sugar N(pai)-phosphotransferase (EC 2.7.1.69), encoded by MGAS1882_1544 or MGAS1882_1545. KEGG R04393, R06237.
- 2 H(+) + Protein histidine + N-acetyl-D-galactosamine 6-phosphate ⇌ N-acetyl-D-galactosamine + Protein N(pi)-phospho-L-histidine in the intracellular. Protein-N(pai)-phosphohistidine:N-Acetyl-D-galactosamine N(pai)-phosphotransferase (EC 2.7.1.69), encoded by MGAS1882_0542 or MGAS1882_0543 or MGAS1882_0544 or MGAS1882_0546. KEGG R08366.
- 2 H(+) + D-galactosamine 6-phosphate + Protein histidine ⇌ Protein N(pi)-phospho-L-histidine + D-Chondrosamine in the intracellular. Protein-N(pai)-phosphohistidine:D-Galactosamine N(pai)-phosphotransferase (EC 2.7.1.69), encoded by MGAS1882_0546. KEGG R08367.
- D-tagatose 1,6-bisphosphate ⇌ D-glyceraldehyde 3-phosphate + glycerone phosphate in the intracellular. D-tagatose 1,6-bisphosphate D-glyceraldehyde-3-phosphate-lyase (glycerone-phosphate-forming) (EC 4.1.2.40), encoded by MGAS1882_1354 or MGAS1882_1546. KEGG R01069.
- stachyose + H2O ⇌ beta-D-fructofuranose + manninotriose in the intracellular. Stachyose fructohydrolase (EC 3.2.1.26), encoded by MGAS1882_1447. KEGG R03635, R06101.
- H2O + raffinose ⇌ melibiose + beta-D-fructofuranose in the intracellular. Raffinose fructohydrolase (EC 3.2.1.26), encoded by MGAS1882_1447. KEGG R02410, R06100.

Subsystem: Galactose metabolism